Cardiolipin Biosynthesis CL(20:4(5Z,8Z,11Z,14Z)/14:0/20:5(5Z,8Z,11Z,14Z,17Z)/16:1(9Z)) (SMP0672516)

Organism: Rattus norvegicus
Category: Metabolite Pathway / Metabolic
Propagated by homology from S

Description
Cardiolipin (CL) is an important component of the inner mitochondrial membrane where it constitutes about 20% of the total lipid composition. It is essential for the optimal function of numerous enzymes that are involved in mitochondrial energy metabolism (Wikipedia). Cardiolipin biosynthesis occurs mainly in the mitochondria, but there also exists an alternative synthesis route for CDP-diacylglycerol that takes place in the endoplasmic reticulum. This second route may supplement this pathway. All membrane-localized enzymes are coloured dark green in the image. First, dihydroxyacetone phosphate (or glycerone phosphate) from glycolysis is used by the cytosolic enzyme glycerol-3-phosphate dehydrogenase [NAD(+)] to synthesize sn-glycerol 3-phosphate. Second, the mitochondrial outer membrane enzyme glycerol-3-phosphate acyltransferase esterifies an acyl-group to the sn-1 position of sn-glycerol 3-phosphate to form 1-acyl-sn-glycerol 3-phosphate (lysophosphatidic acid or LPA). Third, the enzyme 1-acyl-sn-glycerol-3-phosphate acyltransferase converts LPA into phosphatidic acid (PA or 1,2-diacyl-sn-glycerol 3-phosphate) by esterifying an acyl-group to the sn-2 position of the glycerol backbone. PA is then transferred to the inner mitochondrial membrane to continue cardiolipin synthesis. Fourth, magnesium-dependent phosphatidate cytidylyltransferase catalyzes the conversion of PA into CDP-diacylglycerol. Fifth, CDP-diacylglycerol--glycerol-3-phosphate 3-phosphatidyltransferase synthesizes phosphatidylglycerophosphate (PGP). Sixth, phosphatidylglycerophosphatase and protein-tyrosine phosphatase dephosphorylates PGP to form phosphatidylglycerol (PG). Last, cardiolipin synthase catalyzes the synthesis of cardiolipin by transferring a phosphatidyl group from a second CDP-diacylglycerol to PG. It requires a divalent metal cation cofactor.

References
PMID 15057822, PMID 22673903, PMID 15489334, PMID 15632090